The Consensus Genome-Scale Metabolic Model of Yeast (hongzhonglu/digital_cell_course): Steroid biosynthesis
Organism: Saccharomyces cerevisiae S288C
31 reactions and 18 genes.

1. acyl-CoA:sterol acyltransferase (oleoyl-CoA:ergosterol), ER membrane, EC 2.3.1.26
   oleoyl-CoA + ergosterol => coenzyme A + ergosteryl oleate  (endoplasmic reticulum membrane)
   Genes: ARE1 [YCR048W] or ARE2 [YNR019W]
   Evidence: PMID 10672016
   MetaNetX MNXR119161
   Note: rxnDirection curated (PR #227)

2. C-s24 sterol reductase, EC 1.3.1.71
   ergosta-5,7,22,24(28)-tetraen-3beta-ol + H+ + NADPH => ergosterol + NADP(+)  (endoplasmic reticulum)
   Genes: ERG4 [YGL012W]
   KEGG R05641; MetaNetX MNXR96407

3. lanosterol synthase, EC 5.4.99.7
   (S)-2,3-epoxysqualene => lanosterol  (cytoplasm)
   Genes: ERG7 [YHR072W]
   KEGG R03199; MetaNetX MNXR101117

4. cytochrome P450 lanosterol 14-alpha-demethylase (NADP), EC 1.14.13.70, 1.6.2.4
   2 H+ + lanosterol + 3 NADPH + 3 oxygen => 4,4-dimethyl-5alpha-cholesta-8,14,24-trien-3beta-ol + formate + 4 H2O + 3 NADP(+)  (cytoplasm)
   Genes: ERG11 [YHR007C] and NCP1 [YHR042W]
   Evidence: PMID 10622712
   KEGG R05640; MetaNetX MNXR109729

5. C-14 sterol reductase, EC 1.3.1.70
   4,4-dimethyl-5alpha-cholesta-8,14,24-trien-3beta-ol + H+ + NADPH => 14-demethyllanosterol + NADP(+)  (cytoplasm)
   Genes: ERG24 [YNL280C]
   KEGG R05639; MetaNetX MNXR109728

6. C-4 sterol methyl oxidase (4,4-dimethylzymosterol), EC 1.14.13.72
   14-demethyllanosterol [cytoplasm] + 5 H+ [cytoplasm] + 3 oxygen [cytoplasm] + 6 Ferrocytochrome b5 [endoplasmic reticulum membrane] => 4beta-methylzymosterol-4alpha-carboxylic acid [cytoplasm] + 4 H2O [cytoplasm] + 6 Ferricytochrome b5 [endoplasmic reticulum membrane]
   Genes: ERG25 [YGR060W]
   KEGG R07509; MetaNetX MNXR111130
   Note: model.S(601,217) curated (PR #222)

7. C-3 sterol dehydrogenase (4-methylzymosterol), EC 1.1.1.170
   4beta-methylzymosterol-4alpha-carboxylic acid + NAD => 3-dehydro-4-methylzymosterol + carbon dioxide + NADH  (cytoplasm)
   Genes: ERG26 [YGL001C]
   MetaNetX MNXR128630
   Note: model.S(601,211) curated (PR #222)

8. C-3 sterol keto reductase (4-methylzymosterol), EC 1.1.1.270
   3-dehydro-4-methylzymosterol + H+ + NADPH => 4alpha-methylzymosterol + NADP(+)  (cytoplasm)
   Genes: ERG27 [YLR100W]
   KEGG R07495; MetaNetX MNXR111123

9. C-4 methyl sterol oxidase, EC 1.14.13.72
   4alpha-methylzymosterol + H+ + NADPH + oxygen => H2O + NADP(+) + zymosterol intermediate 1a  (cytoplasm)
   Genes: ERG25 [YGR060W]
   MetaNetX MNXR128521

10. C-3 sterol dehydrogenase, EC 1.1.1.170
   NADP(+) + zymosterol intermediate 1c => carbon dioxide + NADPH + zymosterol intermediate 2  (cytoplasm)
   Genes: ERG26 [YGL001C]
   Evidence: PMID 22194828
   Note: model.S(601,210) curated (PR #222)

11. C-3 sterol keto reductase (zymosterol), EC 1.1.1.270
   H+ + NADPH + zymosterol intermediate 2 => NADP(+) + zymosterol  (cytoplasm)
   Genes: ERG27 [YLR100W]
   MetaNetX MNXR123719

12. S-adenosyl-methionine delta-24-sterol-c-methyltransferase, EC 2.1.1.41
   S-adenosyl-L-methionine + zymosterol => fecosterol + H+ + S-adenosyl-L-homocysteine  (cytoplasm)
   Genes: ERG6 [YML008C]
   KEGG R04427; MetaNetX MNXR104270

13. C-8 sterol isomerase, EC 5.-.-.-
   fecosterol => episterol  (cytoplasm)
   Genes: ERG2 [YMR202W]
   KEGG R07497; MetaNetX MNXR96432

14. C-5 sterol desaturase, EC 1.14.19.20
   episterol + H+ + NADPH + oxygen => ergosta-5,7,24(28)-trien-3beta-ol + 2 H2O + NADP(+)  (cytoplasm)
   Genes: ERG3 [YLR056W]
   MetaNetX MNXR126641

15. C-22 sterol desaturase (NADP), EC 1.14.19.41
   ergosta-5,7,24(28)-trien-3beta-ol + H+ + NADPH + oxygen => ergosta-5,7,22,24(28)-tetraen-3beta-ol + 2 H2O + NADP(+)  (cytoplasm)
   Genes: ERG5 [YMR015C]
   KEGG R07506; MetaNetX MNXR123636

16. cholestenol delta-isomerase, lumped reaction
   oxygen + S-adenosyl-L-methionine + zymosterol => ergosta-5,7,22,24(28)-tetraen-3beta-ol + H+ + 2 H2O + S-adenosyl-L-homocysteine  (cytoplasm)
   MetaNetX MNXR96688

17. C-4 methyl sterol oxidase, EC 1.14.13.72
   H+ + NADPH + oxygen + zymosterol intermediate 1a => 2 H2O + NADP(+) + zymosterol intermediate 1b  (cytoplasm)
   Genes: ERG25 [YGR060W]
   MetaNetX MNXR128522

18. C-4 methyl sterol oxidase, EC 1.14.13.72
   NADPH + oxygen + zymosterol intermediate 1b => H2O + NADP(+) + zymosterol intermediate 1c  (cytoplasm)
   Genes: ERG25 [YGR060W]
   Evidence: PMID 22194828
   Note: model.S(601,216) curated (PR #222)

19. squalene epoxidase (NAD), EC 1.14.14.17
   H+ + NADH + oxygen + squalene => (S)-2,3-epoxysqualene + H2O + NAD  (endoplasmic reticulum)
   Genes: ERG1 [YGR175C]
   Evidence: PMID 10622712
   MetaNetX MNXR104528

20. squalene epoxidase (NADP), EC 1.14.14.17
   H+ + NADPH + oxygen + squalene => (S)-2,3-epoxysqualene + H2O + NADP(+)  (endoplasmic reticulum)
   Genes: ERG1 [YGR175C]
   Evidence: PMID 10622712
   KEGG R02874; MetaNetX MNXR104447

21. squalene synthase, EC 2.5.1.21
   2 farnesyl diphosphate + H+ + NADPH => 2 diphosphate + NADP(+) + squalene  (cytoplasm)
   Genes: ERG9 [YHR190W]
   KEGG R06223; MetaNetX MNXR104529

22. ergosteryl ester hydrolase (16:1), lipid particle, EC 3.1.1.13
   ergosteryl palmitoleate + H2O => ergosterol + H+ + palmitoleate  (lipid particle)
   Genes: TGL1 [YKL140W] or YEH1 [YLL012W]
   Evidence: PMID 16835446, 14640980

23. ergosteryl ester hydrolase (18:1), lipid particle, EC 3.1.1.13
   H2O + ergosteryl oleate => ergosterol + H+ + oleate  (lipid particle)
   Genes: TGL1 [YKL140W] or YEH1 [YLL012W]
   Evidence: PMID 16835446, 14640980
   MetaNetX MNXR119162

24. episteryl ester hydrolase (16:1), lipid particle, EC 3.1.1.13
   H2O + episteryl palmitoleate => H+ + palmitoleate + episterol  (lipid particle)
   Genes: YEH1 [YLL012W]
   Evidence: PMID 16835446

25. episteryl ester hydrolase (18:1), lipid particle, EC 3.1.1.13
   H2O + episteryl oleate => H+ + oleate + episterol  (lipid particle)
   Genes: YEH1 [YLL012W]
   Evidence: PMID 16835446

26. fecosteryl ester hydrolase (16:1), lipid particle, EC 3.1.1.13
   H2O + fecosteryl palmitoleate => fecosterol + H+ + palmitoleate  (lipid particle)
   Genes: YEH1 [YLL012W]
   Evidence: PMID 16835446

27. fecosteryl ester hydrolase (18:1), lipid particle, EC 3.1.1.13
   H2O + fecosteryl oleate => fecosterol + H+ + oleate  (lipid particle)
   Genes: YEH1 [YLL012W]
   Evidence: PMID 16835446

28. lanosteryl ester hydrolase (16:1), lipid particle, EC 3.1.1.13
   H2O + lanosteryl palmitoleate => H+ + palmitoleate + lanosterol  (lipid particle)
   Genes: YEH1 [YLL012W]
   Evidence: PMID 16835446

29. lanosteryl ester hydrolase (18:1), lipid particle, EC 3.1.1.13
   H2O + lanosteryl oleate => H+ + oleate + lanosterol  (lipid particle)
   Genes: YEH1 [YLL012W]
   Evidence: PMID 16835446
   MetaNetX MNXR119160

30. zymosteryl ester hydrolase (16:1), lipid particle, EC 3.1.1.13
   H2O + zymosteryl palmitoleate => H+ + zymosterol + palmitoleate  (lipid particle)
   Genes: YEH1 [YLL012W]
   Evidence: PMID 16835446

31. zymosteryl ester hydrolase (18:1), lipid particle, EC 3.1.1.13
   H2O + zymosteryl oleate => H+ + zymosterol + oleate  (lipid particle)
   Genes: YEH1 [YLL012W]
   Evidence: PMID 16835446